# Cardiolipin Biosynthesis CL(14:1(9Z)/15:1(9Z)/15:1(9Z)/16:0) (SMP0010063, PW010921)

Organism: Saccharomyces cerevisiae
Category: Metabolite Pathway / Metabolic

## Description
The biosynthesis of cardiolipin (CL) begins in the endoplasmic reticulum. Glycerone phosphate interacts with an NADPH resulting in the release of NADP and glycerol 3-phosphate. Glycerol 3-phosphate reacts with glycerol-3-phosphate O-acyltransferase resulting in the release of 1-acyl-sn-glycerol 3-phosphate (lysophosphatidic acid or LysoPA). The resulting compound reacts with an acyl-CoA via lysophosphatidate acyltransferase, resulting in the release of a phosphatidic acid (PA or 1,2-diacyl-sn-glycerol 3-phosphate). Phosphatidic acid is transported to the mitochondrial outer membrane. Once in, it gets transported into the mitochondrial inner membrane. The phosphatidic acid reacts with cytidine triphosphate through a phosphatidate cytidyltransferase resulting in the release of a CDP-diacylglycerol (CDP-DG). The resulting compound reacts with a glycerol 3-phosphate through a CDP-diacylglycerol-glycerol-3-phosphate 3-phosphatidyltransferase resulting in the release of cytidine monophosphate and phosphatidylglycerophosphate (PGP). PGP reacts with phosphatidylglycerophosphatase GEP4 resulting in the release of phosphatidylglycerol (PG). PG reacts with a CDP-DG through a cardiolipin synthase resulting in the release of CL and cytidine monophosphate. Cardiolipin remodelling begins with the removal of an acyl chain to form 1-monolysocardiolipin (1-MLCL) via the lipase Cld1p. This is followed by the enzyme Taz1p transferring an acyl chain from a phospholipid (e.g. phosphatidylcholine) to reform cardiolipin.

## Reactions
1. Hydrogen Ion + Glycerone phosphate + NADPH => NADP + Glycerol 3-phosphate
2. (2E)-Hexadecenoyl-CoA + Glycerol 3-phosphate => Coenzyme A + 1-palmitoylglycerol 3-phosphate; catalysed by Glycerol-3-phosphate O-acyltransferase (GPT2, SCT1)
3. Palmityl-CoA + 1-palmitoylglycerol 3-phosphate => Coenzyme A + PA(14:1(9Z)/15:1(9Z)); catalysed by oleoyl-CoA: lysophosphatidate acyltransferase (LOA1, ALE1, TGL4, SLC1, TGL5)
4. Transport: PA(14:1(9Z)/15:1(9Z)) [Mitochondrial Outer Membrane] => PA(14:1(9Z)/15:1(9Z)) [Inner Membrane]; transporter: Ups1/Mdm35p heterodimer (UPS1, MDM35)
5. Transport: PA(14:1(9Z)/15:1(9Z)) [Endoplasmic Reticulum] => PA(14:1(9Z)/15:1(9Z)) [Mitochondrial Outer Membrane]; transporter: ERMES COMPLEX (MMM1, MDM12, MDM10, MDM34)
6. Cytidine triphosphate + PA(14:1(9Z)/15:1(9Z)) + Hydrogen Ion => Pyrophosphate + CDP-DG(14:1(9Z)/15:1(9Z)); catalysed by Phosphatidate cytidylyltransferase (CDS1, TAM41); EC 2.7.7.41
7. Glycerol 3-phosphate + CDP-DG(14:1(9Z)/15:1(9Z)) => Cytidine monophosphate + PGP(16:0/16:0) + Hydrogen Ion; catalysed by CDP-diacylglycerol--glycerol-3-phosphate 3-phosphatidyltransferase (PGS1); EC 2.7.8.5
8. Water + PGP(16:0/16:0) => PG(16:0/16:0) + Phosphate; catalysed by Phosphatidylglycerophosphatase GEP4, mitochondrial (GEP4); EC 3.1.3.27
9. PG(16:0/16:0) + CDP-DG(15:1(9Z)/16:0) => Cytidine monophosphate + Hydrogen Ion + CL(14:1(9Z)/15:1(9Z)/15:1(9Z)/16:0); catalysed by Cardiolipin synthase (CMP-forming) (CRD1); EC 2.7.8.41
10. CL(14:1(9Z)/15:1(9Z)/15:1(9Z)/16:0) => CL(14:1(9Z)/15:1(9Z)/15:1(9Z)/16:0) (the change is not specified)
11. CL(14:1(9Z)/15:1(9Z)/15:1(9Z)/16:0) => 1-MLCL(0:0/15:1(9Z)/15:1(9Z)/16:0); catalysed by lipase Cldp1 (CENPK1137D_3078)
12. 1-MLCL(0:0/15:1(9Z)/15:1(9Z)/16:0) => 2-MLCL(15:1(9Z)/15:1(9Z)/16:0/0:0)
13. 2-MLCL(15:1(9Z)/15:1(9Z)/16:0/0:0) => 2-MLCL(15:1(9Z)/15:1(9Z)/16:0/0:0) (the change is not specified)
14. 2-MLCL(15:1(9Z)/15:1(9Z)/16:0/0:0) => CL(14:1(9Z)/15:1(9Z)/15:1(9Z)/16:0); catalysed by transacylase Taz1p (CENPK1137D_1833)

## Proteins
Glycerol-3-phosphate O-acyltransferase 2 (GPT2, P36148); Glycerol-3-phosphate O-acyltransferase 1 (SCT1, P32784); acyl-CoA:lyso-phospholipid acyltransferase (ALE1, Q08548); Probable 1-acyl-sn-glycerol-3-phosphate acyltransferase (SLC1, P33333); Lipase 4 (TGL4, P36165); Lysophosphatidic acid:oleoyl-CoA acyltransferase 1 (LOA1, Q06508); Lipase 5 (TGL5, Q12043); CDP-diacylglycerol--glycerol-3-phosphate 3-phosphatidyltransferase (PGS1, P25578); Phosphatidate cytidylyltransferase, mitochondrial (TAM41, P53230); Phosphatidylglycerophosphatase GEP4, mitochondrial (GEP4, P38812); Protein UPS1, mitochondrial (UPS1, Q05776); Mitochondrial distribution and morphology protein 34 (MDM34, P53083); Phosphatidate cytidylyltransferase (CDS1, P38221); Mitochondrial distribution and morphology protein 35 (MDM35, O60200); Maintenance of mitochondrial morphology protein 1 (MMM1, P41800); Mitochondrial distribution and morphology protein 10 (MDM10, P18409); Mitochondrial distribution and morphology protein 12 (MDM12, Q92328); Cardiolipin synthase (CMP-forming) (CRD1, Q07560); lipase Cldp1 (CENPK1137D_3078, N1P9W4); transacylase Taz1p (CENPK1137D_1833, N1NWI7)

## Metabolites
(2E)-Hexadecenoyl-CoA; 1-MLCL(0:0/15:1(9Z)/15:1(9Z)/16:0); 1-palmitoylglycerol 3-phosphate; 2-MLCL(15:1(9Z)/15:1(9Z)/16:0/0:0); CDP-DG(14:1(9Z)/15:1(9Z)); CDP-DG(15:1(9Z)/16:0); CL(14:1(9Z)/15:1(9Z)/15:1(9Z)/16:0); Coenzyme A; Cytidine monophosphate; Cytidine triphosphate; Glycerol 3-phosphate; Glycerone phosphate; Hydrogen Ion; NADP; NADPH; PA(14:1(9Z)/15:1(9Z)); PG(16:0/16:0); PGP(16:0/16:0); Palmityl-CoA; Phosphate; Pyrophosphate; Water

## References
PMID 8196651, PMID 7961476, PMID 15210723, PMID 7476212, PMID 8789261, PMID 9169874, PMID 11544256, PMID 8196765, PMID 24374639, PMID 7608137, PMID 1332308, PMID 8972579, PMID 8203164